A KEGG organism pathway
Organism: Bifidobacterium dentium JCM 1195 = DSM 20436 (Prokaryotes > Bacteria > Actinomycetota > Bifidobacterium)
Projected from a reference pathway through KEGG orthologs, so not all of it need apply to this organism.

Reaction sequence 1
(1) beta-D-Glucose 6-phosphate <=> D-Glucono-1,5-lactone 6-phosphate. beta-D-Glucose 6-phosphate + NADP+ <=> D-Glucono-1,5-lactone 6-phosphate + NADPH + H+ (R02736, EC 1.1.1.363, 1.1.1.49). Catalysed by glucose-6-phosphate 1-dehydrogenase: BBDE_0812. Alternatively: beta-D-Glucose 6-phosphate + NAD+ <=> D-Glucono-1,5-lactone 6-phosphate + NADH + H+ (R10907, EC 1.1.1.363). Catalysed by glucose-6-phosphate 1-dehydrogenase: BBDE_0812.
(2) D-Glucono-1,5-lactone 6-phosphate <=> 6-Phospho-D-gluconate. D-Glucono-1,5-lactone 6-phosphate + H2O <=> 6-Phospho-D-gluconate (R02035, EC 3.1.1.31). Catalysed by 6-phosphogluconolactonase: BBDE_0810.
(3) 6-Phospho-D-gluconate <=> D-Ribulose 5-phosphate. 6-Phospho-D-gluconate + NADP+ <=> D-Ribulose 5-phosphate + CO2 + NADPH + H+ (R01528, EC 1.1.1.44). Catalysed by 6-phosphogluconate dehydrogenase: BBDE_0282, BBDE_0809. Alternatively: 6-Phospho-D-gluconate + NAD+ <=> D-Ribulose 5-phosphate + CO2 + NADH + H+ (R10221, EC 1.1.1.343). Catalysed by 6-phosphogluconate dehydrogenase: BBDE_0282, BBDE_0809.
(4) D-Ribulose 5-phosphate <=> D-Xylulose 5-phosphate (R01529, EC 5.1.3.1). Catalysed by ribulose-phosphate 3-epimerase: BBDE_1135.
(5) From the product of step 3: D-Ribulose 5-phosphate <=> D-Ribose 5-phosphate. D-Ribose 5-phosphate <=> D-Ribulose 5-phosphate (R01056, EC 5.3.1.6). Catalysed by ribose 5-phosphate isomerase A: BBDE_0455.
(6) D-Ribose 5-phosphate + D-Xylulose 5-phosphate <=> Sedoheptulose 7-phosphate + D-Glyceraldehyde 3-phosphate. Sedoheptulose 7-phosphate + D-Glyceraldehyde 3-phosphate <=> D-Ribose 5-phosphate + D-Xylulose 5-phosphate (R01641, EC 2.2.1.1). Catalysed by transketolase: BBDE_1094.
(7) Sedoheptulose 7-phosphate + D-Glyceraldehyde 3-phosphate <=> D-Erythrose 4-phosphate + D-Fructose 6-phosphate (R08575, EC 2.2.1.2). Catalysed by transaldolase: BBDE_1093.
(8) D-Erythrose 4-phosphate + D-Xylulose 5-phosphate <=> D-Fructose 6-phosphate + D-Glyceraldehyde 3-phosphate. D-Fructose 6-phosphate + D-Glyceraldehyde 3-phosphate <=> D-Erythrose 4-phosphate + D-Xylulose 5-phosphate (R01067, EC 2.2.1.1). Catalysed by transketolase: BBDE_1094.
(9) D-Fructose 6-phosphate <=> alpha-D-Glucose 6-phosphate. alpha-D-Glucose 6-phosphate <=> D-Fructose 6-phosphate (R13199, EC 5.3.1.9). Catalysed by glucose-6-phosphate isomerase: BBDE_0320.
(10) alpha-D-Glucose 6-phosphate <=> beta-D-Glucose 6-phosphate (R02739, EC 5.3.1.9). Catalysed by glucose-6-phosphate isomerase: BBDE_0320.

Reaction sequence 2
(1) D-Fructose 6-phosphate <=> D-arabino-Hex-3-ulose 6-phosphate. D-arabino-Hex-3-ulose 6-phosphate <=> D-Fructose 6-phosphate (R05339, EC 5.3.1.27). Catalysed by 6-phospho-3-hexuloisomerase: BBDE_0014.
(2) D-arabino-Hex-3-ulose 6-phosphate <=> D-Ribulose 5-phosphate. D-Ribulose 5-phosphate + Formaldehyde <=> D-arabino-Hex-3-ulose 6-phosphate (R05338, EC 4.1.2.43). Catalysed by 3-hexulose-6-phosphate synthase: BBDE_0013.
(3) D-Ribulose 5-phosphate <=> D-Ribose 5-phosphate. Reaction R01056 (BBDE_0455), as in step 5 of reaction sequence 1.

Reaction sequence 3
(1) Acetyl-CoA <=> Acetyl phosphate. Acetyl-CoA + Orthophosphate <=> CoA + Acetyl phosphate (R00230, EC 2.3.1.8). Catalysed by phosphate acetyltransferase: BBDE_0964.
(2) Acetyl phosphate <=> Acetate. ATP + Acetate <=> ADP + Acetyl phosphate (R00315, EC 2.7.2.1). Catalysed by acetate kinase: BBDE_0965.

Reaction sequence 4 (genes listed for only part of it)
(1) CO2 + D-Ribulose 1,5-bisphosphate <=> 3-Phospho-D-glycerate. Reaction R00024. No gene is listed for this step.
(2) 3-Phospho-D-glycerate <=> 3-Phospho-D-glyceroyl phosphate. ATP + 3-Phospho-D-glycerate <=> ADP + 3-Phospho-D-glyceroyl phosphate (R01512, EC 2.7.2.3). Catalysed by phosphoglycerate kinase: BBDE_1086.
(3) 3-Phospho-D-glyceroyl phosphate <=> D-Glyceraldehyde 3-phosphate. D-Glyceraldehyde 3-phosphate + Orthophosphate + NAD+ <=> 3-Phospho-D-glyceroyl phosphate + NADH + H+ (R01061, EC 1.2.1.12). Catalysed by glyceraldehyde 3-phosphate dehydrogenase (phosphorylating): BBDE_1439.
(4) D-Glyceraldehyde 3-phosphate <=> Glycerone phosphate (R01015, EC 5.3.1.1). Catalysed by triosephosphate isomerase (TIM): BBDE_1089.
(5) D-Glyceraldehyde 3-phosphate + Glycerone phosphate <=> D-Fructose 1,6-bisphosphate. D-Fructose 1,6-bisphosphate <=> Glycerone phosphate + D-Glyceraldehyde 3-phosphate (R01068, EC 4.1.2.13). Catalysed by fructose-bisphosphate aldolase, class II: BBDE_0080.
(6) D-Fructose 1,6-bisphosphate <=> D-Fructose 6-phosphate. Reaction R00762. No gene is listed for this step.
(7) D-Fructose 6-phosphate + D-Glyceraldehyde 3-phosphate <=> D-Erythrose 4-phosphate + D-Xylulose 5-phosphate. Reaction R01067 (BBDE_1094), as in step 8 of reaction sequence 1.
(8) D-Erythrose 4-phosphate + Glycerone phosphate <=> Sedoheptulose 1,7-bisphosphate. Sedoheptulose 1,7-bisphosphate <=> Glycerone phosphate + D-Erythrose 4-phosphate (R01829, EC 4.1.2.13). Catalysed by fructose-bisphosphate aldolase, class II: BBDE_0080.
(9) From the product of step 7: D-Erythrose 4-phosphate + D-Fructose 6-phosphate <=> Sedoheptulose 7-phosphate + D-Glyceraldehyde 3-phosphate. Reaction R08575 (BBDE_1093), as in step 7 of reaction sequence 1.
(10) From the product of step 8: Sedoheptulose 1,7-bisphosphate <=> Sedoheptulose 7-phosphate. Reaction R01845. No gene is listed for this step.
(11) Sedoheptulose 7-phosphate + D-Glyceraldehyde 3-phosphate <=> D-Ribose 5-phosphate + D-Xylulose 5-phosphate. Reaction R01641 (BBDE_1094), as in step 6 of reaction sequence 1.
(12) D-Ribose 5-phosphate <=> D-Ribulose 5-phosphate. Reaction R01056 (BBDE_0455), as in step 5 of reaction sequence 1.
(13) From the product of step 11: D-Xylulose 5-phosphate <=> D-Ribulose 5-phosphate. Reaction R01529 (BBDE_1135), as in step 4 of reaction sequence 1.
(14) D-Ribulose 5-phosphate <=> D-Ribulose 1,5-bisphosphate. Reaction R01523. No gene is listed for this step.

Further reactions
  Acetyl-CoA <=> Malonyl-CoA. ATP + Acetyl-CoA + HCO3- <=> ADP + Orthophosphate + Malonyl-CoA (R00742, EC 6.4.1.2). Catalysed by acetyl-CoA/propionyl-CoA/long-chain acyl-CoA carboxylase, biotin carboxylase, biotin carboxyl carrier protein: BBDE_0097, BBDE_0342.
  Propanoyl-CoA <=> (S)-Methylmalonyl-CoA. ATP + Propanoyl-CoA + HCO3- <=> ADP + Orthophosphate + (S)-Methylmalonyl-CoA (R01859, EC 6.4.1.3). Catalysed by propionyl-CoA carboxylase beta subunit: BBDE_0343; acetyl-CoA/propionyl-CoA/long-chain acyl-CoA carboxylase, biotin carboxylase, biotin carboxyl carrier protein: BBDE_0097, BBDE_0342.
  Succinate <=> Fumarate. Quinone + Succinate <=> Hydroquinone + Fumarate (R02164, EC 1.3.5.1). Catalysed by succinate dehydrogenase flavoprotein subunit: BBDE_0769; succinate dehydrogenase iron-sulfur subunit: BBDE_0768.
  Acetaldehyde <=> Acetyl-CoA. Acetaldehyde + CoA + NAD+ <=> Acetyl-CoA + NADH + H+ (R00228, EC 1.2.1.10). Catalysed by acetaldehyde dehydrogenase / alcohol dehydrogenase: BBDE_0407.
  Phosphoenolpyruvate <=> Oxaloacetate. Orthophosphate + Oxaloacetate <=> H2O + Phosphoenolpyruvate + CO2 (R00345, EC 4.1.1.31). Catalysed by phosphoenolpyruvate carboxylase: BBDE_0021.
  Succinate <=> Succinyl-CoA. ATP + Succinate + CoA <=> ADP + Orthophosphate + Succinyl-CoA (R00405, EC 6.2.1.5). Catalysed by succinyl-CoA synthetase alpha subunit: BBDE_1117; succinyl-CoA synthetase beta subunit: BBDE_1118.
  2-Oxoglutarate <=> Isocitrate. Isocitrate + NADP+ <=> 2-Oxoglutarate + CO2 + NADPH + H+ (R00267, EC 1.1.1.42). Catalysed by isocitrate dehydrogenase: BBDE_1152.
  Isocitrate <=> cis-Aconitate. Isocitrate <=> cis-Aconitate + H2O (R01900, EC 4.2.1.3). Catalysed by aconitate hydratase: BBDE_1377.
  cis-Aconitate <=> Citrate. Citrate <=> cis-Aconitate + H2O (R01325, EC 4.2.1.3). Catalysed by aconitate hydratase: BBDE_1377.
  Oxaloacetate + Acetyl-CoA <=> Citrate. Citrate + CoA <=> Acetyl-CoA + H2O + Oxaloacetate (R00351, EC 2.3.3.1). Catalysed by citrate synthase: BBDE_0608.
  Isocitrate <=> Oxalosuccinate. Isocitrate + NADP+ <=> Oxalosuccinate + NADPH + H+ (R01899, EC 1.1.1.42). Catalysed by isocitrate dehydrogenase: BBDE_1152.
  Oxalosuccinate <=> 2-Oxoglutarate. Oxalosuccinate <=> 2-Oxoglutarate + CO2 (R00268, EC 1.1.1.42). Catalysed by isocitrate dehydrogenase: BBDE_1152.
  2-Oxoglutarate <=> L-Glutamate. L-Glutamate + NADP+ + H2O <=> 2-Oxoglutarate + Ammonia + NADPH + H+ (R00248, EC 1.4.1.13, 1.4.1.4). Catalysed by glutamate dehydrogenase (NADP+): BBDE_0008; glutamate synthase (NADPH) large chain: BBDE_1032; glutamate synthase (NADPH) small chain: BBDE_1033.
  5-Aminopentanoate <=> 5-Oxopentanoate. 5-Aminopentanoate + 2-Oxoglutarate <=> 5-Oxopentanoate + L-Glutamate (R02274, EC 2.6.1.48). Catalysed by 4-aminobutyrate aminotransferase / (S)-3-amino-2-methylpropionate transaminase / 5-aminovalerate transaminase: BBDE_2012.
  5-Oxopentanoate <=> Glutarate. 5-Oxopentanoate + NAD+ + H2O <=> Glutarate + NADH + H+ (R02401, EC 1.2.1.20). Catalysed by succinate-semialdehyde dehydrogenase / glutarate-semialdehyde dehydrogenase: BBDE_2003.
  Glycine <=> L-Serine. 5,10-Methylenetetrahydrofolate + Glycine + H2O <=> Tetrahydrofolate + L-Serine (R00945, EC 2.1.2.1). Catalysed by glycine hydroxymethyltransferase: BBDE_1205.
  D-Glycerate <=> 2-Phospho-D-glycerate. D-Glycerate + ATP <=> 2-Phospho-D-glycerate + ADP (R08572, EC 2.7.1.165). Catalysed by glycerate 2-kinase: BBDE_1314.
  2-Phospho-D-glycerate <=> Phosphoenolpyruvate. 2-Phospho-D-glycerate <=> Phosphoenolpyruvate + H2O (R00658, EC 4.2.1.11). Catalysed by enolase 1/2/3: BBDE_0830.
  Formate + Tetrahydrofolate <=> 10-Formyltetrahydrofolate. Tetrahydrofolate + Formate + ATP <=> ADP + Orthophosphate + 10-Formyltetrahydrofolate (R00943, EC 6.3.4.3). Catalysed by formate--tetrahydrofolate ligase: BBDE_0245.
  10-Formyltetrahydrofolate <=> 5,10-Methenyltetrahydrofolate. 5,10-Methenyltetrahydrofolate + H2O <=> 10-Formyltetrahydrofolate + H+ (R01655, EC 3.5.4.9). Catalysed by methylenetetrahydrofolate dehydrogenase (NADP+) / methenyltetrahydrofolate cyclohydrolase: BBDE_0859.
  5,10-Methenyltetrahydrofolate <=> 5,10-Methylenetetrahydrofolate. 5,10-Methylenetetrahydrofolate + NADP+ <=> 5,10-Methenyltetrahydrofolate + NADPH (R01220, EC 1.5.1.5). Catalysed by methylenetetrahydrofolate dehydrogenase (NADP+) / methenyltetrahydrofolate cyclohydrolase: BBDE_0859.
  5,10-Methylenetetrahydrofolate <=> 5-Methyltetrahydrofolate. 5-Methyltetrahydrofolate + NAD+ <=> 5,10-Methylenetetrahydrofolate + NADH + H+ (R07168, EC 1.5.1.54). Catalysed by methylenetetrahydrofolate reductase (NADH): BBDE_1040.
  L-Aspartate <=> 4-Phospho-L-aspartate. ATP + L-Aspartate <=> ADP + 4-Phospho-L-aspartate (R00480, EC 2.7.2.4). Catalysed by aspartate kinase: BBDE_0218.
  4-Phospho-L-aspartate <=> L-Aspartate 4-semialdehyde. L-Aspartate 4-semialdehyde + Orthophosphate + NADP+ <=> 4-Phospho-L-aspartate + NADPH + H+ (R02291, EC 1.2.1.11). Catalysed by aspartate-semialdehyde dehydrogenase: BBDE_0220.
  L-Ribulose 5-phosphate <=> D-Xylulose 5-phosphate (R05850, EC 5.1.3.4). Catalysed by L-ribulose-5-phosphate 4-epimerase: BBDE_1814.
  2-Dehydro-3-deoxy-D-gluconate <=> 2-Dehydro-3-deoxy-6-phospho-D-gluconate. ATP + 2-Dehydro-3-deoxy-D-gluconate <=> ADP + 2-Dehydro-3-deoxy-6-phospho-D-gluconate (R01541, EC 2.7.1.45). Catalysed by 2-dehydro-3-deoxygluconokinase: BBDE_0012.
  (Z)-But-2-ene-1,2,3-tricarboxylate <=> (2S,3R)-3-Hydroxybutane-1,2,3-tricarboxylate. (2S,3R)-3-Hydroxybutane-1,2,3-tricarboxylate <=> (Z)-But-2-ene-1,2,3-tricarboxylate + H2O (R04425, EC 4.2.1.99). Catalysed by aconitate hydratase A / 2-methylisocitrate dehydratase: BBDE_1377.
  Ethylene glycol <=> Glycolaldehyde. Ethylene glycol + NAD+ <=> Glycolaldehyde + NADH + H+ (R01781, EC 1.1.1.77). Catalysed by lactaldehyde reductase: BBDE_0514.
  Pyruvate <=> Phosphoenolpyruvate. ATP + Pyruvate <=> ADP + Phosphoenolpyruvate (R00200, EC 2.7.1.40). Catalysed by pyruvate kinase: BBDE_0864.
  Pyruvate <=> Acetyl-CoA. Pyruvate + CoA + NAD+ <=> Acetyl-CoA + CO2 + NADH + H+ (R00209, EC 1.2.1.104). Catalysed by dihydrolipoyl dehydrogenase: BBDE_1246.
  Pyruvate <=> Acetyl-CoA. Acetyl-CoA + Formate <=> CoA + Pyruvate (R00212, EC 2.3.1.54). Catalysed by formate C-acetyltransferase: BBDE_1313.
  Succinate semialdehyde <=> Succinate. Succinate semialdehyde + NAD+ + H2O <=> Succinate + NADH + H+ (R00713, EC 1.2.1.16). Catalysed by succinate-semialdehyde dehydrogenase / glutarate-semialdehyde dehydrogenase: BBDE_2003.
  Succinate semialdehyde <=> Succinate. Succinate semialdehyde + NADP+ + H2O <=> Succinate + NADPH + H+ (R00714, EC 1.2.1.16, 1.2.1.79). Catalysed by succinate-semialdehyde dehydrogenase / glutarate-semialdehyde dehydrogenase: BBDE_2003.
  L-Glutamate <=> L-Glutamine. 2 L-Glutamate + NADP+ <=> L-Glutamine + 2-Oxoglutarate + NADPH + H+ (R00114, EC 1.4.1.13). Catalysed by glutamate synthase (NADPH) large chain: BBDE_1032; glutamate synthase (NADPH) small chain: BBDE_1033.
  2-Oxoglutarate <=> Succinyl-CoA. 2-Oxoglutarate + CoA + NAD+ <=> Succinyl-CoA + CO2 + NADH + H+ (R08549, EC 1.2.1.105). Catalysed by dihydrolipoyl dehydrogenase: BBDE_1246.
  L-Glutamate <=> 4-Aminobutanoate. L-Glutamate <=> 4-Aminobutanoate + CO2 (R00261, EC 4.1.1.15). Catalysed by glutamate decarboxylase: BBDE_1657.
  4-Aminobutanoate <=> Succinate semialdehyde. 4-Aminobutanoate + 2-Oxoglutarate <=> Succinate semialdehyde + L-Glutamate (R01648, EC 2.6.1.19). Catalysed by 4-aminobutyrate aminotransferase / (S)-3-amino-2-methylpropionate transaminase / 5-aminovalerate transaminase: BBDE_2012.
  L-Glutamate <=> L-Glutamyl-tRNA(Glu). tRNA(Glu) + L-Glutamate + ATP <=> L-Glutamyl-tRNA(Glu) + Diphosphate + AMP (R05578, EC 6.1.1.17). Catalysed by glutamyl-tRNA synthetase: BBDE_0252.
  3-Phospho-D-glycerate <=> 3-Phosphonooxypyruvate. 3-Phospho-D-glycerate + NAD+ <=> 3-Phosphonooxypyruvate + NADH + H+ (R01513, EC 1.1.1.95). Catalysed by D-3-phosphoglycerate dehydrogenase / 2-oxoglutarate reductase: BBDE_1474.
  D-Fructose 6-phosphate <=> D-Erythrose 4-phosphate. D-Fructose 6-phosphate + Orthophosphate <=> Acetyl phosphate + D-Erythrose 4-phosphate + H2O (R00761, EC 4.1.2.22). Catalysed by xylulose-5-phosphate/fructose-6-phosphate phosphoketolase: BBDE_0963.
  D-Ribose 5-phosphate <=> 5-Phospho-alpha-D-ribose 1-diphosphate. ATP + D-Ribose 5-phosphate <=> AMP + 5-Phospho-alpha-D-ribose 1-diphosphate (R01049, EC 2.7.6.1). Catalysed by ribose-phosphate pyrophosphokinase: BBDE_1201, BBDE_1904.
  L-Serine <=> O-Acetyl-L-serine. L-Serine + Acetyl-CoA <=> O-Acetyl-L-serine + CoA (R00586, EC 2.3.1.30). Catalysed by serine O-acetyltransferase: BBDE_1727.
  L-Serine <=> 5,10-Methylenetetrahydromethanopterin. L-Serine + 5,6,7,8-Tetrahydromethanopterin <=> 5,10-Methylenetetrahydromethanopterin + Glycine + H2O (R09099, EC 2.1.2.1). Catalysed by glycine hydroxymethyltransferase: BBDE_1205.
  2-Phospho-D-glycerate <=> 3-Phospho-D-glycerate (R01518, EC 5.4.2.11). Catalysed by 2,3-bisphosphoglycerate-dependent phosphoglycerate mutase: BBDE_0492, BBDE_1167.
  alpha-D-Glucose 6-phosphate <=> beta-D-Fructose 6-phosphate (R02740, EC 5.3.1.9). Catalysed by glucose-6-phosphate isomerase: BBDE_0320.
  D-Gluconic acid <=> 6-Phospho-D-gluconate. ATP + D-Gluconic acid <=> ADP + 6-Phospho-D-gluconate (R01737, EC 2.7.1.12). Catalysed by gluconokinase: BBDE_0284.
  2-Dehydro-3-deoxy-D-gluconate <=> (4S)-4,6-Dihydroxy-2,5-dioxohexanoate. 2-Dehydro-3-deoxy-D-gluconate + NAD+ <=> (4S)-4,6-Dihydroxy-2,5-dioxohexanoate + NADH + H+ (R01542, EC 1.1.1.127). Catalysed by 2-dehydro-3-deoxy-D-gluconate 5-dehydrogenase: BBDE_1601.
  L-Aspartate 4-semialdehyde <=> (2S,4S)-4-Hydroxy-2,3,4,5-tetrahydrodipicolinate. L-Aspartate 4-semialdehyde + Pyruvate <=> (2S,4S)-4-Hydroxy-2,3,4,5-tetrahydrodipicolinate + H2O (R10147, EC 4.3.3.7). Catalysed by 4-hydroxy-tetrahydrodipicolinate synthase: BBDE_1663.
  Ammonia <=> L-Glutamine. ATP + L-Glutamate + Ammonia <=> ADP + Orthophosphate + L-Glutamine (R00253, EC 6.3.1.2). Catalysed by glutamine synthetase: BBDE_1249, BBDE_1485.
  Acrylic acid <=> Acrylamide. Acrylic acid + Ammonia <=> Acrylamide + H2O (R05551, EC 3.5.1.4). Catalysed by amidase: BBDE_2109.
  O-Succinyl-L-homoserine + Hydrogen sulfide <=> L-Homocysteine + Succinate (R01288, EC 2.5.1.48). Catalysed by cystathionine gamma-synthase: BBDE_0642.
  D-Glucose 1-phosphate <=> UDP-glucose. UTP + D-Glucose 1-phosphate <=> Diphosphate + UDP-glucose (R00289, EC 2.7.7.9). Catalysed by UTP--glucose-1-phosphate uridylyltransferase: BBDE_1110.
  UDP-glucose <=> UDP-glucuronate. UDP-glucose + H2O + 2 NAD+ <=> UDP-glucuronate + 2 NADH + 2 H+ (R00286, EC 1.1.1.22). Catalysed by UDPglucose 6-dehydrogenase: BBDE_1914.
  O-Phospho-L-serine <=> L-Serine. O-Phospho-L-serine + H2O <=> L-Serine + Orthophosphate (R00582, EC 3.1.3.3). Catalysed by phosphoserine phosphatase: BBDE_0718.
  Ethanol <=> Acetaldehyde. Ethanol + NAD+ <=> Acetaldehyde + NADH + H+ (R00754, EC 1.1.1.1). Catalysed by acetaldehyde dehydrogenase / alcohol dehydrogenase: BBDE_0407; alcohol dehydrogenase, propanol-preferring: BBDE_1293.
  D-Fructose 1-phosphate <=> Glycerone phosphate. D-Fructose 1-phosphate <=> Glycerone phosphate + D-Glyceraldehyde (R02568, EC 4.1.2.13). Catalysed by fructose-bisphosphate aldolase, class II: BBDE_0080.
  alpha-D-Glucose <=> beta-D-Glucose (R01602, EC 5.1.3.3). Catalysed by aldose 1-epimerase: BBDE_1442.
  beta-D-Glucose <=> beta-D-Glucose 6-phosphate. Polyphosphate + beta-D-Glucose <=> Polyphosphate + beta-D-Glucose 6-phosphate (R02187, EC 2.7.1.63). Catalysed by polyphosphate glucokinase: BBDE_1274.
  alpha-D-Glucose <=> alpha-D-Glucose 6-phosphate. Polyphosphate + alpha-D-Glucose <=> Polyphosphate + alpha-D-Glucose 6-phosphate (R02189, EC 2.7.1.63). Catalysed by polyphosphate glucokinase: BBDE_1274.
  D-Glucose 1-phosphate <=> alpha-D-Glucose 6-phosphate (R00959, EC 5.4.2.2). Catalysed by phosphoglucomutase: BBDE_0459.
  Butanal <=> Butanoyl-CoA. Butanal + CoA + NAD+ <=> Butanoyl-CoA + NADH + H+ (R01172, EC 1.2.1.10). Catalysed by acetaldehyde dehydrogenase / alcohol dehydrogenase: BBDE_0407.
  Pyridoxine <=> Pyridoxal. Pyridoxine + NADP+ <=> Pyridoxal + NADPH + H+ (R01708, EC 1.1.1.65). Catalysed by pyridoxine 4-dehydrogenase: BBDE_0140, BBDE_0352.
  L-Homoserine <=> O-Phospho-L-homoserine. ATP + L-Homoserine <=> ADP + O-Phospho-L-homoserine (R01771, EC 2.7.1.39). Catalysed by homoserine kinase: BBDE_1818.
  O-Phospho-L-homoserine <=> L-Threonine. O-Phospho-L-homoserine + H2O <=> L-Threonine + Orthophosphate (R01466, EC 4.2.3.1). Catalysed by threonine synthase: BBDE_1206.
  L-Threonine <=> Glycine. L-Threonine <=> Glycine + Acetaldehyde (R00751, EC 4.1.2.48). Catalysed by threonine aldolase: BBDE_0698.
  L-Homoserine <=> L-Aspartate 4-semialdehyde. L-Homoserine + NAD+ <=> L-Aspartate 4-semialdehyde + NADH + H+ (R01773, EC 1.1.1.3). Catalysed by homoserine dehydrogenase: BBDE_1819.
  L-Homoserine <=> L-Aspartate 4-semialdehyde. L-Homoserine + NADP+ <=> L-Aspartate 4-semialdehyde + NADPH + H+ (R01775, EC 1.1.1.3). Catalysed by homoserine dehydrogenase: BBDE_1819.
  L-Homoserine <=> O-Succinyl-L-homoserine. Succinyl-CoA + L-Homoserine <=> CoA + O-Succinyl-L-homoserine (R01777, EC 2.3.1.46). Catalysed by homoserine O-succinyltransferase/O-acetyltransferase: BBDE_1850.
  (S)-Lactate <=> Pyruvate. (S)-Lactate + NAD+ <=> Pyruvate + NADH + H+ (R00703, EC 1.1.1.27). Catalysed by L-lactate dehydrogenase: BBDE_1479.
  (S)-Lactate <=> (S)-Malate. (S)-Malate <=> (S)-Lactate + CO2 (R11074, EC 4.1.1.101). Catalysed by malolactic enzyme: BBDE_1071.
  N-Succinyl-LL-2,6-diaminoheptanedioate <=> LL-2,6-Diaminoheptanedioate. N-Succinyl-LL-2,6-diaminoheptanedioate + H2O <=> Succinate + LL-2,6-Diaminoheptanedioate (R02734, EC 3.5.1.18). Catalysed by succinyl-diaminopimelate desuccinylase: BBDE_0327.
  LL-2,6-Diaminoheptanedioate <=> meso-2,6-Diaminoheptanedioate (R02735, EC 5.1.1.7). Catalysed by diaminopimelate epimerase: BBDE_1547.
  meso-2,6-Diaminoheptanedioate <=> L-Lysine. meso-2,6-Diaminoheptanedioate <=> L-Lysine + CO2 (R00451, EC 4.1.1.20). Catalysed by diaminopimelate decarboxylase: BBDE_1821.
  2-Carboxy-2,5-dihydro-5-oxofuran-2-acetate <=> 2-Oxo-2,3-dihydrofuran-5-acetate. 2-Carboxy-2,5-dihydro-5-oxofuran-2-acetate <=> 2-Oxo-2,3-dihydrofuran-5-acetate + CO2 (R03470, EC 4.1.1.44). Catalysed by 4-carboxymuconolactone decarboxylase: BBDE_1063.
  D-Allose <=> D-Allose 6-phosphate. ATP + D-Allose <=> ADP + D-Allose 6-phosphate (R03576, EC 2.7.1.55). Catalysed by allose kinase: BBDE_1696.
  D-Allulose 6-phosphate <=> D-Fructose 6-phosphate (R09031, EC 5.1.3.-). Catalysed by D-allulose-6-phosphate 3-epimerase: BBDE_1695.
  O-Phospho-L-serine <=> 3-Phosphonooxypyruvate. O-Phospho-L-serine + 2-Oxoglutarate <=> 3-Phosphonooxypyruvate + L-Glutamate (R04173, EC 2.6.1.52). Catalysed by phosphoserine aminotransferase: BBDE_0498.
  2,3,4,5-Tetrahydrodipicolinate <=> (2S,4S)-4-Hydroxy-2,3,4,5-tetrahydrodipicolinate. 2,3,4,5-Tetrahydrodipicolinate + NAD+ + H2O <=> (2S,4S)-4-Hydroxy-2,3,4,5-tetrahydrodipicolinate + NADH + H+ (R04198, EC 1.17.1.8). Catalysed by 4-hydroxy-tetrahydrodipicolinate reductase: BBDE_1669.
  2,3,4,5-Tetrahydrodipicolinate <=> (2S,4S)-4-Hydroxy-2,3,4,5-tetrahydrodipicolinate. 2,3,4,5-Tetrahydrodipicolinate + NADP+ + H2O <=> (2S,4S)-4-Hydroxy-2,3,4,5-tetrahydrodipicolinate + NADPH + H+ (R04199, EC 1.17.1.8). Catalysed by 4-hydroxy-tetrahydrodipicolinate reductase: BBDE_1669.
  2,3,4,5-Tetrahydrodipicolinate <=> N-Succinyl-2-L-amino-6-oxoheptanedioate. Succinyl-CoA + 2,3,4,5-Tetrahydrodipicolinate + H2O <=> CoA + N-Succinyl-2-L-amino-6-oxoheptanedioate (R04365, EC 2.3.1.117). Catalysed by 2,3,4,5-tetrahydropyridine-2,6-dicarboxylate N-succinyltransferase: BBDE_0610.
  N-Succinyl-LL-2,6-diaminoheptanedioate <=> N-Succinyl-2-L-amino-6-oxoheptanedioate. N-Succinyl-LL-2,6-diaminoheptanedioate + 2-Oxoglutarate <=> N-Succinyl-2-L-amino-6-oxoheptanedioate + L-Glutamate (R04475, EC 2.6.1.17). Catalysed by acetylornithine/N-succinyldiaminopimelate aminotransferase: BBDE_1020, BBDE_1234.
  Chloroacetic acid <=> Glycolate. Chloroacetic acid + H2O <=> Glycolate + Hydrochloric acid (R05287, EC 3.8.1.2). Catalysed by 2-haloacid dehalogenase: BBDE_1053.
  trans-3-Chloro-2-propene-1-ol <=> trans-3-Chloroallyl aldehyde. trans-3-Chloro-2-propene-1-ol + NAD+ <=> trans-3-Chloroallyl aldehyde + NADH + H+ (R05233, EC 1.1.1.1). Catalysed by acetaldehyde dehydrogenase / alcohol dehydrogenase: BBDE_0407; alcohol dehydrogenase, propanol-preferring: BBDE_1293.
  cis-3-Chloro-2-propene-1-ol <=> cis-3-Chloroallyl aldehyde. cis-3-Chloro-2-propene-1-ol + NAD+ <=> cis-3-Chloroallyl aldehyde + NADH + H+ (R05234, EC 1.1.1.1). Catalysed by acetaldehyde dehydrogenase / alcohol dehydrogenase: BBDE_0407; alcohol dehydrogenase, propanol-preferring: BBDE_1293.
  1-Hydroxymethylnaphthalene <=> 1-Naphthaldehyde. 1-Hydroxymethylnaphthalene + NAD+ <=> 1-Naphthaldehyde + NADH + H+ (R06917, EC 1.1.1.1). Catalysed by acetaldehyde dehydrogenase / alcohol dehydrogenase: BBDE_0407; alcohol dehydrogenase, propanol-preferring: BBDE_1293.
  (2-Naphthyl)methanol <=> 2-Naphthaldehyde. (2-Naphthyl)methanol + NAD+ <=> 2-Naphthaldehyde + NADH + H+ (R06927, EC 1.1.1.1). Catalysed by acetaldehyde dehydrogenase / alcohol dehydrogenase: BBDE_0407; alcohol dehydrogenase, propanol-preferring: BBDE_1293.
  2-Phenylacetamide <=> Phenylacetic acid. 2-Phenylacetamide + H2O <=> Phenylacetic acid + Ammonia (R02540, EC 3.5.1.4). Catalysed by amidase: BBDE_2109.
  Benzamide <=> Benzoate. Benzamide + H2O <=> Benzoate + Ammonia (R05590, EC 3.5.1.4). Catalysed by amidase: BBDE_2109.

Name of this pathway: Microbial metabolism in diverse environments - Bifidobacterium dentium JCM 1195 = DSM 20436
KEGG pathway bdn01120
Class: Pathway map

Modules complete in this genome
  Pentose phosphate pathway (Pentose phosphate cycle) (M00004)
  Pentose phosphate pathway, oxidative phase, glucose-6P => ribulose-5P (M00006)
  Pentose phosphate pathway, non-oxidative phase, fructose-6P => ribose-5P (M00007)
  Phosphate acetyltransferase-acetate kinase pathway, acetyl-CoA => acetate (M00579)
  Pentose phosphate pathway, archaea, fructose-6P => ribose-5P (M00580)
